Androgen metabolism in Homo sapiens
Subsystem of blankName (saracardoso/Metabolic_Models), a genome-scale metabolic model of Homo sapiens. It holds 29 reactions and 23 genes.

1. MAR01945, EC 1.14.99.9
   H+ + NADPH + O2 + pregnenolone => 17alpha-hydroxypregnenolone + H2O + NADP+  (endoplasmic reticulum)
   Genes: CYP17A1 Closed in the default model.

2. MAR01960, EC 1.14.99.-
   17alpha-hydroxypregnenolone + NADPH + O2 => acetate + dehydroepiandrosterone + H2O + NADP+  (endoplasmic reticulum)
   Genes: CYP17A1 or BCO2
   Evidence: PMID 7578007, 10049998, 7578007, 10049998 Closed in the default model.

3. MAR01968, EC 1.1.1.145
   dehydroepiandrosterone + NAD+ => 5-androstene-3,17-dione + H+ + NADH  (endoplasmic reticulum)
   Genes: HSD3B1 or HSD3B2 Closed in the default model.

4. MAR01971, EC 5.3.3.1
   5-androstene-3,17-dione + H+ + NAD+ => 4-androstene-3,17-dione + NADH  (endoplasmic reticulum)
   Genes: HSD3B1 or HSD3B2
   Evidence: PMID 2243100, 9536209 Closed in the default model.

5. MAR01974, EC 1.1.1.62, 1.1.1.64
   4-androstene-3,17-dione + H+ + NADPH => NADP+ + testosterone  (endoplasmic reticulum)
   Genes: HSD17B6 or HSD17B2 or HSD17B1 or HSD17B3 or HSD17B7 or HSD17B12 or AKR1C3 or HSD17B11 or HSD17B8
   Evidence: PMID 10049998 Closed in the default model.

6. MAR01977, EC 1.3.1.22
   H+ + NADPH + testosterone => 5-alpha-dihydrotestosterone + NADP+  (endoplasmic reticulum)
   Genes: SRD5A3 or SRD5A1 or SRD5A2
   Evidence: PMID 2339109, 1944596, 9208814, 17986282, 9536209 Closed in the default model.

7. MAR02015, EC 1.3.1.22
   4-androstene-3,17-dione + H+ + NADPH => 5alpha-androstane-3,17-dione + NADP+  (endoplasmic reticulum)
   Genes: SRD5A3 or SRD5A1 or SRD5A2 Closed in the default model.

8. MAR02017, EC 1.1.1.209, 1.1.1.213, 1.1.1.50
   5alpha-androstane-3,17-dione + H+ + NADH => androsterone + NAD+  (endoplasmic reticulum)
   Genes: AKR1C2 or AKR1C1 or AKR1C3 or AKR1C4

9. MAR02019, EC 1.1.1.209, 1.1.1.213, 1.1.1.50
   5alpha-androstane-3,17-dione + H+ + NADPH => androsterone + NADP+  (endoplasmic reticulum)
   Genes: AKR1C2 or AKR1C1 or AKR1C3 or AKR1C4 Closed in the default model.

10. MAR02020, EC 3.1.6.2
   androsterone sulfate + H2O <=> androsterone + H+ + sulfate  (cytosol)
   Genes: STS
   Evidence: PMID 2969800

11. MAR02025, EC 3.1.6.2
   5-alpha-dihydrotestosterone + H+ + sulfate => 5alpha-dihydrotestosterone-sulfate + H2O  (cytosol)
   Genes: STS
   Evidence: PMID 11886493 Closed in the default model.

12. MAR01944, EC 1.14.99.9
   H+ + NADPH + O2 + pregnenolone => 17alpha-hydroxypregnenolone + H2O + NADP+  (cytosol)
   Genes: CYP17A1
   Evidence: PMID 10406467

13. MAR01958, EC 4.1.2.30
   17alpha-hydroxypregnenolone + 2 H+ + 2 NADPH + O2 => acetaldehyde + dehydroepiandrosterone + 2 H2O + 2 NADP+  (cytosol)
   Genes: CYP17A1
   Evidence: PMID 10406467, 9536209

14. MAR01967, EC 1.1.1.145
   dehydroepiandrosterone + NAD+ => 5-androstene-3,17-dione + H+ + NADH  (cytosol)
   Genes: HSD3B1 or HSD3B2 Closed in the default model.

15. MAR01970, EC 5.3.3.1
   5-androstene-3,17-dione + H+ + NAD+ => 4-androstene-3,17-dione + NADH  (cytosol)
   Genes: HSD3B1 or HSD3B2
   Evidence: PMID 2243100, 9536209 Closed in the default model.

16. MAR01973, EC 1.1.1.62, 1.1.1.64
   4-androstene-3,17-dione + H+ + NADPH => NADP+ + testosterone  (cytosol)
   Genes: HSD17B6 or HSD17B2 or HSD17B1 or HSD17B3 or HSD17B7 or HSD17B12 or AKR1C3 or HSD17B11 or HSD17B8
   Evidence: PMID 2197970, 8547185, 8075637, 9536209, 10049998 Closed in the default model.

17. MAR01976, EC 1.3.1.22
   H+ + NADPH + testosterone => 5-alpha-dihydrotestosterone + NADP+  (cytosol)
   Genes: SRD5A3 or SRD5A1 or SRD5A2
   Evidence: PMID 2339109, 1944596, 9208814, 17986282, 9536209 Closed in the default model.

18. MAR01978, EC 1.1.1.50
   5-alpha-dihydrotestosterone + H+ + NADPH <=> 5alpha-androstane-3alpha,17beta-diol + NADP+  (cytosol)
   Genes: AKR1C4
   Evidence: PMID 11134149, 10487690

19. MAR02014, EC 1.3.1.3, 1.3.99.6
   4-androstene-3,17-dione + H+ + NADPH <=> 5alpha-androstane-3,17-dione + NADP+  (cytosol)
   Genes: AKR1D1

20. MAR02016, EC 1.1.1.209, 1.1.1.213, 1.1.1.50
   5alpha-androstane-3,17-dione + H+ + NADH => androsterone + NAD+  (cytosol)
   Genes: AKR1C2 or AKR1C1 or AKR1C3 or AKR1C4 Closed in the default model.

21. MAR02018, EC 1.1.1.209, 1.1.1.213, 1.1.1.50
   5alpha-androstane-3,17-dione + H+ + NADPH => androsterone + NADP+  (cytosol)
   Genes: AKR1C2 or AKR1C1 or AKR1C3 or AKR1C4 Closed in the default model.

22. MAR01969, EC 2.8.2.4
   dehydroepiandrosterone + PAPS => dehydroepiandrosterone sulfate + H+ + PAP  (cytosol)
   Genes: SULT1E1
   Evidence: PMID 7589785, 10049998

23. MAR01959, EC 1.14.99.-
   17alpha-hydroxypregnenolone + NADPH + O2 => acetate + dehydroepiandrosterone + H2O + NADP+  (cytosol)
   Genes: CYP17A1 or BCO2
   Evidence: PMID 7578007, 10049998, 7578007, 10049998 Closed in the default model.

24. MAR01962, EC 2.8.2.2
   17alpha-hydroxypregnenolone + PAPS => 17alpha-hydroxypregnenolone sulfate + H+ + PAP  (cytosol)
   Genes: SULT2B1
   Evidence: PMID 1606923, 10049998

25. MAR01963, EC 3.1.6.2
   17alpha-hydroxypregnenolone sulfate + H2O => 17alpha-hydroxypregnenolone + H+ + sulfate  (cytosol)
   Genes: STS
   Evidence: PMID 1606923, 10049998 Closed in the default model.

26. MAR01982, EC 1.1.1.145
   17alpha-hydroxypregnenolone + NAD+ => H+ + NADH + pregn-5-ene-3,20-dione-17-ol  (cytosol)
   Genes: HSD3B1 or HSD3B2
   Evidence: PMID 2243100, 2770297, 1944309, 12832414 Closed in the default model.

27. MAR01983, EC 5.3.3.1
   pregn-5-ene-3,20-dione-17-ol => 17alpha-hydroxyprogesterone  (cytosol)
   Genes: HSD3B1 or HSD3B2
   Evidence: PMID 2243100 Closed in the default model.

28. MAR01952, EC 2.8.2.2
   PAPS + pregnenolone => H+ + PAP + pregnenolone sulfate  (cytosol)
   Genes: SULT2B1

29. MAR01953, EC 3.1.6.2
   H2O + pregnenolone sulfate => H+ + pregnenolone + sulfate  (cytosol)
   Genes: STS
   Evidence: PMID 10049998, 1606923 Closed in the default model.